Generated by homology with MetaCyc database (JunGeng/Microbiota-D3): dTDP-L-rhamnose biosynthesis
Organism: Alistipes sp. HGB5
4 reactions and 8 genes.

reaction | equation | compartment | EC | gene rule | PMID
DTDPGLUCOSEPP-RXN: glucose-1-phosphate thymidylyltransferase;dTDP-glucose pyrophosphorylase | alpha-D-glucopyranose 1-phosphate + H+ + dTTP → dTDP-alpha-D-glucose + diphosphate | system | 2.7.7.24 | WP_009596821.1 or WP_009598264.1 | -
DTDPGLUCDEHYDRAT-RXN: dTDP-glucose 4,6-dehydratase;dTDP-D-glucose 4,6-dehydratase;dTDP-glucose-4,6-dehydratase | dTDP-alpha-D-glucose → dTDP-4-dehydro-6-deoxy-alpha-D-glucopyranose + H2O | system | 4.2.1.46 | WP_009596842.1 or WP_009598179.1 | -
DTDPDEHYDRHAMEPIM-RXN: dTDP-4-dehydro-6-deoxy-alpha-D-glucose 3,5-epimerase;dTDP-4-dehydrorhamnose 3,5-epimerase;dTDP-4-keto-6-deoxyglucose 3,5-epimerase;dTDP-4-dehydro-6-deoxy-glucose-3,5-epimerase;dTDP-alpha-L-rhamnose synthase | dTDP-4-dehydro-6-deoxy-alpha-D-glucopyranose → dTDP-4-dehydro-beta-L-rhamnose | system | 5.1.3.13 | WP_009596823.1 or WP_009598206.1 | -
DTDPDEHYRHAMREDUCT-RXN: dTDP-4-dehydrorhamnose reductase;dTDP-alpha-L-rhamnose synthase | dTDP-beta-L-rhamnose + NADP+ ⇌ dTDP-4-dehydro-beta-L-rhamnose + NADPH + H+ | system | 1.1.1.133 | WP_009596786.1 or WP_009598126.1 | -

Genes: WP_009596821.1, WP_009598264.1, WP_009596842.1, WP_009598179.1, WP_009596786.1, WP_009598126.1, WP_009596823.1, WP_009598206.1